Halomonas_elongata_DL7_SEED_model (elenagasl/regolith-fertilization-models): Pantothenate and CoA biosynthesis
Organism: Halomonas elongata
11 reactions and 11 genes.
The model file names no subsystems; reactions are grouped by the subsystem or pathway that their identifiers have in BiGG, VMH, KEGG or MetaCyc, so a group may be only a fragment of its pathway.

1. 2,3-Dihydroxy-3-methylbutanoate hydro-lyase (rxn00898_c0), EC 4.2.1.9
   2,3-Dihydroxy-isovalerate => H2O + 3-Methyl-2-oxobutanoate  (cytosol_0)
   Genes: fig|2746.29.peg.732 or fig|2746.29.peg.556

2. 5 10 Methylenetetrahydrofolate 3 methyl 2 oxobutanoate hydroxymethyltransferase (rxn00912_c0), EC 2.1.2.11
   H2O + 3-Methyl-2-oxobutanoate + 5-10-Methylenetetrahydrofolate <=> Tetrahydrofolate + 2-Dehydropantoate  (cytosol_0)
   Genes: fig|2746.29.peg.3479 or fig|2746.29.peg.1295

3. Pantoate NADP plus 2 oxidoreductase (rxn01790_c0), EC 1.1.1.169
   NADP + Pantoate <=> NADPH + H+ + 2-Dehydropantoate  (cytosol_0)
   Genes: fig|2746.29.peg.1423 or fig|2746.29.peg.1423

4. [Acyl-carrier-protein] 4'-pantetheine-phosphohydrolase (rxn06022_c0), EC 3.1.4.14
   H2O + ACP <=> 2 H+ + Phosphopantetheine + apo-ACP  (cytosol_0)
   Genes: fig|2746.29.peg.1785

5. ATP:pantetheine-4'-phosphate adenylyltransferase (rxn02175_c0), EC 2.7.7.3
   ATP + Phosphopantetheine <=> PPi + Dephospho-CoA  (cytosol_0)
   Genes: fig|2746.29.peg.3293

6. ATP:dephospho-CoA 3'-phosphotransferase (rxn00100_c0), EC 2.7.1.24
   ATP + Dephospho-CoA => ADP + CoA + H+  (cytosol_0)
   Genes: fig|2746.29.peg.1902

7. pantetheine amidohydrolase (rxn02130_c0), EC 3.5.1.92
   H2O + Pantetheine <=> PAN + Cysteamine  (cytosol_0)
   Genes: fig|2746.29.peg.588

8. ATP:pantothenate 4'-phosphotransferase (rxn12510_c0), EC 2.7.1.33
   ATP + PAN <=> ADP + H+ + 4-phosphopantothenate  (cytosol_0)
   Genes: fig|2746.29.peg.236

9. 4 Phosphopantothenate L cysteine ligase (rxn09177_c0), EC 6.3.2.5
   CTP + L-Cysteine + 4-phosphopantothenate => PPi + CMP + 2 H+ + (R)-4'-Phosphopantothenoyl-L-cysteine  (cytosol_0)
   Genes: fig|2746.29.peg.3124

10. N-[(R)-4'-Phosphopantothenoyl]-L-cysteine carboxy-lyase (rxn02341_c0), EC 4.1.1.36
   H+ + (R)-4'-Phosphopantothenoyl-L-cysteine => CO2 + Phosphopantetheine  (cytosol_0)
   Genes: fig|2746.29.peg.3124 and fig|2746.29.peg.3124

11. 4 Phosphopantothenate L cysteine ligase (rxn12512_c0), EC 6.3.2.5, 6.3.2.51
   ATP + L-Cysteine + 4-phosphopantothenate => PPi + AMP + 2 H+ + (R)-4'-Phosphopantothenoyl-L-cysteine  (cytosol_0)
   Genes: fig|2746.29.peg.3124

Genes: fig|2746.29.peg.3124, fig|2746.29.peg.732, fig|2746.29.peg.556, fig|2746.29.peg.1902, fig|2746.29.peg.3293, fig|2746.29.peg.1785, fig|2746.29.peg.236, fig|2746.29.peg.588, fig|2746.29.peg.1423, fig|2746.29.peg.3479, fig|2746.29.peg.1295